Propanoate metabolism in Eubacterium rectale ERR2221160
Subsystem of AGORA2 Eubacterium rectale ERR2221160, a genome-scale metabolic model of Eubacterium rectale ERR2221160, version 2.01. It holds 4 reactions and 4 genes.

- Acetoacetate + ATP + CoA => Acetoacetyl-CoA + AMP + Diphosphate in the cytosol. Acetoacetyl Coenzyme A:Acetate Coa-Transferase (EC 6.2.1.16), encoded by ERR2221160.contigs.RAST.CDS.3170 and unknown gene. Rhea 16120; KEGG R01357; MetaNetX MNXR95136.
- 2-Oxobutanoate + CoA => Formate + Propanoyl-CoA in the cytosol. 2-Oxobutanoate formate lyase (EC 2.3.1.54), encoded by ERR2221160.contigs.RAST.CDS.273. MetaNetX MNXR3938.
- phosphate + Propanoyl-CoA => CoA + Propanoyl phosphate in the cytosol. Phosphate acetyltransferase (EC 2.3.1.8), encoded by ERR2221160.contigs.RAST.CDS.2812. MetaNetX MNXR4501.
- ADP + Propanoyl phosphate <=> ATP + Propionate in the cytosol. Propionate kinase (EC 2.7.2.1), encoded by ERR2221160.contigs.RAST.CDS.2861. MetaNetX MNXR4375.

Genes: ERR2221160.contigs.RAST.CDS.3170, ERR2221160.contigs.RAST.CDS.273, ERR2221160.contigs.RAST.CDS.2861, ERR2221160.contigs.RAST.CDS.2812